BiGGr 562_46743: Histidine metabolism
Organism: Escherichia coli (genome 562.46743)
8 reactions and 9 genes.
The model file names no subsystems; reactions are grouped by the subsystem or pathway that their identifiers have in BiGG, VMH, KEGG or MetaCyc, so a group may be only a fragment of its pathway.

- H2O + L-histidinol(1+) + 2 NAD(1-) -> 3 hydron + L-histidine zwitterion + 2 NADH(2-) in the cytosol. histidinol dehydrogenase (EC 1.1.1.23), encoded by CICGLJBL_01889. Rhea 20641.
- ATP(4-) + D-ribofuranose 5-phosphate(2-) <-> adenosine 5'-monophosphate(2-) + hydron + 5-O-phosphonato-alpha-D-ribofuranosyl diphosphate(5-) in the cytosol. phosphoribosylpyrophosphate synthetase (EC 2.7.6.1), encoded by CICGLJBL_02992. Rhea 15609.
- ATP(4-) + 5-O-phosphonato-alpha-D-ribofuranosyl diphosphate(5-) -> diphosphate(3-) + 1-(5-phospho-beta-D-ribosyl)-ATP(6-) in the cytosol. ATP phosphoribosyltransferase (EC 2.4.2.17), encoded by CICGLJBL_01890. Rhea 18473.
- H2O + 1-(5-phospho-beta-D-ribosyl)-ATP(6-) -> hydron + diphosphate(3-) + 1-(5-phosphonato-beta-D-ribosyl)-5'-AMP(4-) in the cytosol. phosphoribosyl-ATP pyrophosphatase (EC 3.6.1.31), encoded by CICGLJBL_01883. Rhea 22828.
- 1-(5-phospho-beta-D-ribosyl)-5-[(5-phospho-beta-D-ribosylamino)methylideneamino]imidazole-4-carboxamide(4-) <-> 5-[(5-phospho-1-deoxy-D-ribulos-1-ylimino)methylamino]-1-(5-phospho-beta-D-ribosyl)imidazole-4-carboxamide(4-) in the cytosol. 1-(5-phosphoribosyl)-5-[(5-phosphoribosylamino)methylideneamino)imidazole-4-carboxamide isomerase (EC 5.3.1.16), encoded by CICGLJBL_01885. Rhea 15469.
- L-glutamine + 5-[(5-phospho-1-deoxy-D-ribulos-1-ylimino)methylamino]-1-(5-phospho-beta-D-ribosyl)imidazole-4-carboxamide(4-) -> 5-amino-1-(5-phospho-D-ribosyl)imidazole-4-carboxamide(2-) + D-erythro-1-(imidazol-4-yl)glycerol 3-phosphate(2-) + L-glutamate(1-) + hydron in the cytosol. Imidazole-glycerol-3-phosphate synthase (EC 2.4.2.-, 4.1.3.-, 4.3.2.), encoded by CICGLJBL_01886 and CICGLJBL_01884. Rhea 24793.
- D-erythro-1-(imidazol-4-yl)glycerol 3-phosphate(2-) -> H2O + 3-(imidazol-4-yl)-2-oxopropyl phosphate(2-) in the cytosol. imidazoleglycerol-phosphate dehydratase (EC 4.2.1.19), encoded by CICGLJBL_01887. Rhea 11040.
- L-glutamate(1-) + 3-(imidazol-4-yl)-2-oxopropyl phosphate(2-) -> 2-oxoglutarate(2-) + L-histidinol phosphate(1-) in the cytosol. histidinol-phosphate transaminase (EC 2.6.1.9), encoded by CICGLJBL_01888. Rhea 23744.